Organism: Rattus norvegicus
Category: Metabolic
Propagated by homology from PW023848

Summary:
A triglyceride (TG, triacylglycerol, TAG, or triacylglyceride) is an ester derived from glycerol and three fatty acids. Triglycerides are the main constituents of body fat in humans and other animals, as well as vegetable fat. They are also present in the blood to enable the bidirectional transference of adipose fat and blood glucose from the liver, and are a major component of human skin oils. (Wikipedia) De novo biosynthesis of triglycerides is also known as the phosphatidic acid pathway, and it is mainly associated with the liver and adipose tissue. All membrane-localized enzymes are coloured dark green in the image. First, dihydroxyacetone phosphate (or glycerone phosphate) from glycolysis is used by the cytosolic enzyme glycerol-3-phosphate dehydrogenase [NAD(+)] to synthesize sn-glycerol 3-phosphate. Second, the mitochondrial outer membrane enzyme glycerol-3-phosphate acyltransferase esterifies an acyl-group to the sn-1 position of sn-glycerol 3-phosphate to form 1-acyl-sn-glycerol 3-phosphate (lysophosphatidic acid or LPA). The next three steps are localized to the endoplasmic reticulum membrane. The enzyme 1-acyl-sn-glycerol-3-phosphate acyltransferase converts LPA into phosphatidic acid (1,2-diacyl-sn-glycerol 3-phosphate) by esterifying an acyl-group to the sn-2 position of the glycerol backbone. Next, magnesium-dependent phosphatidate phosphatase catalyzes the conversion of phosphatidic acid into diacylglycerol. Last, the enzyme diacylglycerol O-acyltransferase synthesizes triacylglycerol from diacylglycerol and a fatty acyl-CoA.

Reactions among these elements:
1. Dihydroxyacetone phosphate + NADH => Glycerol 3-phosphate + NAD; catalysed by Glycerol-3-phosphate dehydrogenase [NAD(+)], cytoplasmic
2. Gondoyl-CoA + Glycerol 3-phosphate => Coenzyme A + LysoPA(20:1(11Z)/0:0); catalysed by Glycerol-3-phosphate acyltransferase (Gpat2)
3. LysoPA(20:1(11Z)/0:0) + Clupanodonoyl-CoA => Coenzyme A + PA(20:1(11Z)/22:5(7Z,10Z,13Z,16Z,19Z)); catalysed by 1-Acyl-sn-glycerol-3-phosphate acyltransferase
4. PA(20:1(11Z)/22:5(7Z,10Z,13Z,16Z,19Z)) + Water => DG(20:1(11Z)/22:5(7Z,10Z,13Z,16Z,19Z)/0:0) + Phosphate; catalysed by Phosphatidate phosphatase
5. DG(20:1(11Z)/22:5(7Z,10Z,13Z,16Z,19Z)/0:0) + Stearidonoyl-CoA => TG(20:1(11Z)/22:5(7Z,10Z,13Z,16Z,19Z)/18:4(6Z,9Z,12Z,15Z)) + Coenzyme A; catalysed by Diacylglycerol O-acyltransferase

Proteins:
Glycerol-3-phosphate dehydrogenase [NAD(+)], cytoplasmic (Gpd1, Q5I0F4)

Metabolites:
Clupanodonoyl-CoA; Coenzyme A; DG(20:1(11Z)/22:5(7Z,10Z,13Z,16Z,19Z)/0:0); Dihydroxyacetone phosphate; Glycerol 3-phosphate; Gondoyl-CoA; Hydrogen Ion; LysoPA(20:1(11Z)/0:0); NAD; NADH; PA(20:1(11Z)/22:5(7Z,10Z,13Z,16Z,19Z)); Phosphate; Stearidonoyl-CoA; TG(20:1(11Z)/22:5(7Z,10Z,13Z,16Z,19Z)/18:4(6Z,9Z,12Z,15Z)); Water

Pathway: De Novo Triacylglycerol Biosynthesis TG(20:1(11Z)/22:5(7Z,10Z,13Z,16Z,19Z)/18:4(6Z,9Z,12Z,15Z)) (PW173544)